Pathway: Aminobenzoate degradation - Methanosarcina sp. MTP4
KEGG pathway metm00627
Organism: Methanosarcina sp. MTP4 (Prokaryotes > Archaea > Methanobacteriota > Methanosarcina)
Genes are placed on KEGG's reference pathway by orthology. The organism may not use every step.
Class: Metabolism > Xenobiotics biodegradation and metabolism

Reactions
  Benzoyl phosphate => Benzoate. Benzoyl phosphate + H2O <=> Benzoate + Orthophosphate (R01421, EC 3.6.1.7). Catalysed by acylphosphatase: MSMTP_1345.
  Phenol => 4-Hydroxybenzoate. 4-Hydroxybenzoate <=> Phenol + CO2 (R01238, EC 4.1.1.61). Catalysed by flavin prenyltransferase: MSMTP_2715.
